Glycolysis/gluconeogenesis in Escherichia coli 180200
Subsystem of AGORA2 Escherichia coli 180200, a genome-scale metabolic model of Escherichia coli 180200, version 2.01. It holds 38 reactions and 67 genes.

- H2O + Salicin 6-phosphate → 2-(Hydroxymethyl)phenol + D-Glucose 6-phosphate in the cytosol. 6-phospho-beta-glucosidase (EC 3.2.1.86), encoded by EC180200_RS17165 or WP_000012618.1 or WP_000110316.1 or EC180200_RS21990 or EC180200_RS10035 or WP_001344773.1 or WP_000078722.1. MetaNetX MNXR68225.
- D-Glucose 6-phosphate ⇌ beta-D-glucose 6-phosphate in the cytosol. alpha-D-Glucose 6-phosphate ketol-isomerase (EC 5.3.1.9), encoded by EC180200_RS23650 or WP_000790009.1. MetaNetX MNXR69084.
- beta-D-glucose 6-phosphate ⇌ D-Fructose 6-phosphate in the cytosol. beta-D-Glucose 6-phosphate ketol-isomerase (EC 5.3.1.9), encoded by WP_000790009.1 or EC180200_RS23650. MetaNetX MNXR82946.
- ATP + D-Fructose 6-phosphate → ADP + D-Fructose 1,6-bisphosphate + H+ in the cytosol. Phosphofructokinase (EC 2.7.1.11), encoded by 1116104.3.1252_22.peg or 1116104.3.2096_23.peg or 1116104.3.4395_22.peg. MetaNetX MNXR102507.
- D-Fructose 1,6-bisphosphate ⇌ Dihydroxyacetone phosphate + Glyceraldehyde 3-phosphate in the cytosol. Fructose-Bisphosphate Aldolase (EC 4.1.2.13), encoded by 1116104.3.2458_4.peg or 1116104.3.3292_5.peg or 1116104.3.3914_5.peg. Rhea 14732; KEGG R01068; MetaNetX MNXR99459.
- Dihydroxyacetone phosphate ⇌ Glyceraldehyde 3-phosphate in the cytosol. Triose-Phosphate Isomerase (EC 5.3.1.1), encoded by 1116104.3.4398_45.peg. KEGG R01015; MetaNetX MNXR104918.
- Glyceraldehyde 3-phosphate + NAD+ + phosphate ⇌ 3-Phospho-D-glyceroyl phosphate + H+ + NADH in the cytosol. Glyceraldehyde-3-Phosphate Dehydrogenase (EC 1.2.1.12, 1.2.1.59), encoded by 1116104.3.1778_11.peg. Rhea 10303; KEGG R01061; MetaNetX MNXR100040.
- 3-Phospho-D-glyceroyl phosphate + H2O → 3-Phospho-D-glycerate + H+ + phosphate in the cytosol. Acylphosphatase (EC 3.6.1.7), encoded by EC180200_RS07220. KEGG R01515; MetaNetX MNXR95410.
- 3-Phospho-D-glycerate + ATP ⇌ 3-Phospho-D-glyceroyl phosphate + ADP in the cytosol. Phosphoglycerate Kinase (EC 2.7.2.3), encoded by 1116104.3.3293_30.peg. Rhea 14804; KEGG R01512; MetaNetX MNXR102538.
- 3-Phospho-D-glyceroyl phosphate ⇌ 2,3-bisphosphonato-D-glycerate(5-) + H+ in the cytosol. Diphosphoglyceromutase (EC 5.4.2.4), encoded by EC180200_RS12815. MetaNetX MNXR97765.
- D-Glycerate 2-phosphate ⇌ 3-Phospho-D-glycerate in the cytosol. Phosphoglycerate Mutase (EC 5.4.2.1, 5.4.2.11, 5.4.2.12), encoded by 1116104.3.1028_33.peg or 1116104.3.4926_33.peg. Rhea 15904; KEGG R01518; MetaNetX MNXR102547.
- D-Fructose 1,6-bisphosphate + H2O → D-Fructose 6-phosphate + phosphate in the cytosol. Fructose-Bisphosphatase (EC 3.1.3.11), encoded by 1116104.3.3297_10.peg or 1116104.3.4404_10.peg or 1116104.3.4720_8.peg. MetaNetX MNXR99465.
- D-Glucose 6-phosphate ⇌ D-Fructose 6-phosphate in the cytosol. Glucose-6-Phosphate Isomerase (EC 5.3.1.9), encoded by 1116104.3.4498_27.peg. MetaNetX MNXR102535.
- beta D-Glucose 1-phosphate ⇌ beta-D-glucose 6-phosphate in the cytosol. phosphoglucomutase (EC 5.4.2.2), encoded by (EC180200_RS09145 or WP_000775799.1) or (WP_000775799.1 or EC180200_RS09145). MetaNetX MNXR6562.
- D-Glucose 1-phosphate ⇌ D-Glucose 6-phosphate in the cytosol. Phosphoglucomutase (EC 5.4.2.2, 5.4.2.5, 5.4.2.8), encoded by (EC180200_RS05285 or WP_001295675.1) or (WP_000775799.1 or EC180200_RS09145). KEGG R08639; MetaNetX MNXR102548.
- H2O + Salicin 6-phosphate → 2-(Hydroxymethyl)phenol + beta-D-glucose 6-phosphate in the cytosol. Salicin 6 phosphate glucohydrolase (EC 3.2.1.86), encoded by EC180200_RS16060 or (EC180200_RS17165 or WP_000012618.1 or EC180200_RS21990 or WP_000110316.1 or EC180200_RS10035 or WP_000078722.1 or WP_001344773.1) or (WP_000012618.1 or EC180200_RS17165 or WP_001344773.1 or WP_000078722.1 or WP_000110316.1 or EC180200_RS10035 or EC180200_RS21990). MetaNetX MNXR54928.
- Arbutin 6-phosphate + H2O → D-Glucose 6-phosphate + Hydroquinone in the cytosol. Arbutin 6-phosphate glucohydrolase (EC 3.2.1.86), encoded by WP_000110316.1 or EC180200_RS10035 or EC180200_RS21990 or WP_001344773.1 or WP_000078722.1 or EC180200_RS17165 or WP_000012618.1. MetaNetX MNXR80352.
- Arbutin 6-phosphate + H2O → beta-D-glucose 6-phosphate + Hydroquinone in the cytosol. Arbutin 6-phosphate glucohydrolase (EC 3.2.1.86), encoded by EC180200_RS16060 or (WP_001344773.1 or WP_000078722.1 or EC180200_RS10035 or WP_000110316.1 or EC180200_RS21990 or WP_000012618.1 or EC180200_RS17165) or (EC180200_RS17165 or WP_000012618.1 or EC180200_RS10035 or WP_000110316.1 or EC180200_RS21990 or WP_000078722.1 or WP_001344773.1). MetaNetX MNXR79708.
- alpha-D-Hexose 1-phosphate ⇌ alpha-D-Hexose 6-phosphate in the cytosol. alpha-D-Hexose 1-phosphate 1,6-phosphomutase, encoded by WP_000775799.1 or EC180200_RS09145.
- Ethanol + NAD+ ⇌ Acetaldehyde + H+ + NADH in the cytosol. alcohol dehydrogenase (ethanol) (EC 1.1.1.1, 1.1.1.71), encoded by (WP_001349988.1 or EC180200_RS08725 or EC180200_RS03485 or EC180200_RS20775 or EC180200_RS24960 or EC180200_RS21265 or WP_000737340.1) or (EC180200_RS03485 or WP_001349988.1 or EC180200_RS08725 or EC180200_RS20775 or EC180200_RS24960 or EC180200_RS21265 or WP_000737340.1). Rhea 25293; KEGG R00754; MetaNetX MNXR95725.
- Acetaldehyde + H2O + NAD+ → Acetate + 2 H+ + NADH in the cytosol. Aldehyde Dehydrogenase (Acetaldehyde, NAD) (EC 1.2.1.3, 1.2.1.5), encoded by WP_000153502.1 or WP_000115948.1 or WP_000183978.1. Rhea 25297; KEGG R00710; MetaNetX MNXR95749.
- Acetate + ATP + CoA → Acetyl-CoA + AMP + Diphosphate in the cytosol. Acetyl Coenzyme A Synthetase (EC 6.2.1.1), encoded by WP_000078239.1 or EC180200_RS23895. Rhea 23179; KEGG R00235; MetaNetX MNXR95413.
- S-Acetyldihydrolipoamide + CoA ⇌ Acetyl-CoA + dihydrolipoamide in the cytosol. pyruvate dehydrogenase (dihydrolipoamide) reversible (EC 2.3.1.12), encoded by EC180200_RS02475. MetaNetX MNXR55828.
- dihydrolipoamide + NAD+ → H+ + lipoamide + NADH in the cytosol. pyruvate dehydrogenase (dihydrolipoamide dehydrogenase) (EC 1.8.1.4), encoded by EC180200_RS02480 or EC180200_RS02480 or EC180200_RS03350. MetaNetX MNXR55548.
- D-Glyceraldehyde + H2O + NAD+ → D-glycerate + 2 H+ + NADH in the cytosol. aldehyde dehydrogenase D glyceraldehyde NAD, encoded by WP_000183978.1 or WP_000115948.1 or WP_000153502.1.
- 6-Phospho-beta-D-glucosyl-(1,4)-D-glucose + H2O → D-Glucose 6-phosphate + D-glucose in the cytosol. 6-phospho-beta-glucosidase (EC 3.2.1.86), encoded by (WP_000110316.1 or EC180200_RS21990 or EC180200_RS10035 or WP_001344773.1 or WP_000078722.1 or EC180200_RS17165 or WP_000012618.1) or (WP_000012618.1 or EC180200_RS17165 or WP_000078722.1 or WP_001344773.1 or WP_000110316.1 or EC180200_RS10035 or EC180200_RS21990). MetaNetX MNXR93692.
- beta D-glucose ⇌ D-glucose in the cytosol. aldose 1-epimerase (glucose), reversible (EC 5.1.3.3), encoded by (EC180200_RS05635 or WP_001390849.1) or EC180200_RS05650. MetaNetX MNXR93728.
- ATP + D-glucose → ADP + D-Glucose 6-phosphate + H+ in the cytosol. Hexokinase (D-Glucose:ATP) (EC 2.7.1.1, 2.7.1.2), encoded by WP_000170349.1 or EC180200_RS14630. Rhea 17828; KEGG R00299; MetaNetX MNXR100612.
- D-Glycerate 2-phosphate ⇌ H2O + Phosphoenolpyruvate in the cytosol. Enolase (EC 4.2.1.11), encoded by 1116104.3.3130_3.peg. Rhea 10167; KEGG R00658; MetaNetX MNXR97932.
- ADP + H+ + Phosphoenolpyruvate → ATP + Pyruvate in the cytosol. Pyruvate Kinase (EC 2.7.1.40), encoded by 1116104.3.2050_36.peg or 1116104.3.2247_36.peg. Rhea 18160; KEGG R00200; MetaNetX MNXR103371.
- L-lactate + NAD+ ⇌ H+ + NADH + Pyruvate in the cytosol. L-Lactate Dehydrogenase (EC 1.1.1.27), encoded by EC180200_RS21375 or EC180200_RS21375. Rhea 23447; KEGG R00703; MetaNetX MNXR101040.
- ATP + H2O + Pyruvate → AMP + 2 H+ + Phosphoenolpyruvate + phosphate in the cytosol. phosphoenolpyruvate synthase (EC 2.7.9.2), encoded by WP_001390266.1 or EC180200_RS11060. MetaNetX MNXR4414.
- ATP + D-Fructose 1-phosphate → ADP + D-Fructose 1,6-bisphosphate + H+ in the cytosol. fructose-1-phosphate kinase (EC 2.7.1.56), encoded by (unknown gene and (EC180200_RS13500 or WP_000091263.1)) or (WP_000053418.1 or EC180200_RS05640). MetaNetX MNXR2301.
- D-Glucose 1-phosphate + H2O → D-glucose + phosphate in the cytosol. Glucose-1-phosphatase, irreversible, encoded by EC180200_RS07400.
- ATP + D-Glucose 1-phosphate + H+ → ADP alpha-D-glucoside(2-) + Diphosphate in the cytosol. glucose-1-phosphate adenylyltransferase (EC 2.7.7.27), encoded by (EC180200_RS20245 or WP_000253975.1) and unknown gene. MetaNetX MNXR33815.
- ATP + beta D-glucose → ADP + beta-D-glucose 6-phosphate + H+ in the cytosol. ATPD-glucose 6-phosphotransferase (EC 2.7.1.1), encoded by WP_000170349.1 or EC180200_RS14630. MetaNetX MNXR5673.
- 3-Phospho-D-erythronate ⇌ H2O + Phosphoenol-4-deoxy-3-tetrulosonate in the cytosol. 3-Phospho-D-erythronate hydro-lyase, encoded by EC180200_RS13945 or WP_001255609.1.
- ATP + D-Tagatose 6-phosphate → ADP + H+ + D-Tagatose 1,6-biphosphate in the cytosol. Phosphofructokinase (EC 2.7.1.11), encoded by (unknown gene and (WP_000091263.1 or EC180200_RS13500)) or EC180200_RS06815 or (EC180200_RS05640 or WP_000053418.1). MetaNetX MNXR4173.

Genes: EC180200_RS17165, WP_000012618.1, WP_000110316.1, EC180200_RS21990, EC180200_RS10035, WP_001344773.1, WP_000078722.1, EC180200_RS16060, WP_000078239.1, EC180200_RS23895, EC180200_RS07220, WP_000775799.1, EC180200_RS09145, WP_001349988.1, EC180200_RS08725, EC180200_RS03485, EC180200_RS20775, EC180200_RS24960, EC180200_RS21265, WP_000737340.1, WP_000153502.1, WP_000115948.1, WP_000183978.1, EC180200_RS12815, 1116104.3.3130_3.peg, 1116104.3.2458_4.peg, 1116104.3.3292_5.peg, 1116104.3.3914_5.peg, 1116104.3.3297_10.peg, 1116104.3.4404_10.peg, 1116104.3.4720_8.peg, EC180200_RS13500, WP_000091263.1, WP_000053418.1, EC180200_RS05640, EC180200_RS07400, EC180200_RS23650, WP_000790009.1, EC180200_RS05635, WP_001390849.1, EC180200_RS05650, 1116104.3.1778_11.peg, EC180200_RS20245, WP_000253975.1, WP_000170349.1, EC180200_RS14630, EC180200_RS21375, EC180200_RS02475, EC180200_RS02480, EC180200_RS03350, EC180200_RS13945, WP_001255609.1, 1116104.3.1252_22.peg, 1116104.3.2096_23.peg, 1116104.3.4395_22.peg, EC180200_RS06815, 1116104.3.4498_27.peg, 1116104.3.3293_30.peg, 1116104.3.1028_33.peg, 1116104.3.4926_33.peg, EC180200_RS05285, WP_001295675.1, WP_001390266.1, EC180200_RS11060, 1116104.3.2050_36.peg, 1116104.3.2247_36.peg, 1116104.3.4398_45.peg